A KEGG organism pathway
Organism: Bacillus sp. N1-1 (Prokaryotes > Bacteria > Bacilli > Bacillus)
Projected from a reference pathway through KEGG orthologs, so not all of it need apply to this organism.
Only part of this genome's gene assignments is listed here.

## Reactions
- Glycerol => sn-Glycerol 3-phosphate. ATP + Glycerol <=> ADP + sn-Glycerol 3-phosphate (R00847, EC 2.7.1.30). Catalysed by glycerol kinase: glpK (GNK04_19105).
- Glycerone => Glycerone phosphate. Phosphoenolpyruvate + Glycerone <=> Pyruvate + Glycerone phosphate (R01012, EC 2.7.1.121). Catalysed by phosphoenolpyruvate---glycerone phosphotransferase subunit DhaK: dhaK (GNK04_04510); phosphoenolpyruvate---glycerone phosphotransferase subunit DhaL: dhaL (GNK04_04515); phosphoenolpyruvate---glycerone phosphotransferase subunit DhaM: dhaM (GNK04_04520).
- Acyl-[acyl-carrier protein] => Acyl phosphate. Acyl-[acyl-carrier protein] + Orthophosphate <=> Acyl phosphate + Acyl-carrier protein (R12240, EC 2.3.1.274). Catalysed by phosphate acyltransferase: plsX (GNK04_10155).

This pathway is Glycerolipid metabolism - Bacillus sp. N1-1.
KEGG pathway bacn00561
Class: Metabolism > Lipid metabolism
